Reactions with no subsystem in an organism or community that the file does not name (part 1 of 7)
Subsystem of rm_C_griseus (natJimenez/eukaryo_methods), a genome-scale metabolic model of an organism or community that the file does not name. It holds 1092 reactions and 1542 genes.

1. H type 1 antigen 4-L-fucosyltransferase, EC 2.4.1.65
   GDP-beta-L-fucose + Type-1-H-Antigen → Antigen-Leb + GDP + H+  (system)
   Genes: EGV93733.1 or EGV93734.1

2. ganglioside GM3 alpha-2,8-sialyltransferase, EC 2.4.99.8
   CMP-N-acetyl-beta-neuraminate + CPD-7181 → CMP + Ganglioside-GD3 + H+  (system)
   Genes: EGV94696.1 or EGW00562.1 or EGW01320.1 or EGW02054.1 or EGW04258.1

3. ganglioside GD3 beta-1,4 N-acetylgalactosaminyltransferase, EC 2.4.1.92
   UDP-N-acetyl-alpha-D-galactosamine + Ganglioside-GD3 → Ganglioside-GD2 + H+ + UDP  (system)
   Genes: EGW01764.1 or EGW02284.1

4. ganglioside GD2 beta-1,3-galactosyltransferase, EC 2.4.1.62
   UDP-alpha-D-galactose + Ganglioside-GD2 → Ganglioside-GD1b + H+ + UDP  (system)
   Genes: EGW13312.1
   Evidence: PMID 9792633

5. ganglioside GD1b alpha-2,3-N-acetylneuraminyltransferase, EC 2.4.99.2
   CMP-N-acetyl-beta-neuraminate + Ganglioside-GD1b → CMP + Ganglioside-GT1b + H+  (system)
   Genes: EGW08115.1

6. ganglioside GT1b alpha-2,8-sialyltransferase, EC 2.4.99.8
   CMP-N-acetyl-beta-neuraminate + Ganglioside-GT1b → CMP + Ganglioside-GQ1b + H+  (system)
   Genes: EGV94696.1 or EGW00562.1 or EGW01320.1 or EGW02054.1 or EGW04258.1

7. ganglioside GD3 alpha-2,8-sialyltransferase, EC 2.4.99.8
   CMP-N-acetyl-beta-neuraminate + Ganglioside-GD3 → CMP + Ganglioside-GT3 + H+  (system)
   Genes: EGV94696.1 or EGW00562.1 or EGW01320.1 or EGW02054.1 or EGW04258.1

8. ganglioside GT3 beta-1,4 N-acetylgalactosaminyltransferase, EC 2.4.1.92
   UDP-N-acetyl-alpha-D-galactosamine + Ganglioside-GT3 → Ganglioside-GT2 + H+ + UDP  (system)
   Genes: EGW01764.1 or EGW02284.1

9. ganglioside GT2 beta-1,3-galactosyltransferase, EC 2.4.1.62
   UDP-alpha-D-galactose + Ganglioside-GT2 → Ganglioside-GT1c + H+ + UDP  (system)
   Genes: EGW13312.1
   Evidence: PMID 9792633

10. ganglioside GT1c alpha-2,3-N-acetylneuraminyltransferase, EC 2.4.99.2
   CMP-N-acetyl-beta-neuraminate + Ganglioside-GT1c → CMP + Ganglioside-GQ1c + H+  (system)
   Genes: EGW08115.1

11. ganglioside GQ1c alpha-2,8-sialyltransferase, EC 2.4.99.8
   CMP-N-acetyl-beta-neuraminate + Ganglioside-GQ1c → CMP + Ganglioside-GP1c + H+  (system)
   Genes: EGV94696.1 or EGW00562.1 or EGW01320.1 or EGW02054.1 or EGW04258.1

12. (17S)-hydroxydocosahexaenoate 4-lipoxygenase, EC 1.13.11.34
   (17S)-hydroxydocosahexaenoate + oxygen → (4S,17S)-17-hydroxy-4-hydroperoxydocosahexaenoate  (system)
   Genes: EGV93801.1 or EGV93872.1 or EGV93873.1
   Evidence: PMID 12590139

13. (17S)-hydroxydocosahexaenoate 4-lipoxygenase, EC 1.13.11.34
   (4S,17S)-17-hydroxy-4-hydroperoxydocosahexaenoate → 4(5)-epoxy-17S-hydroxy-docosahexaenoate + H2O  (system)
   Genes: EGV93801.1 or EGV93872.1 or EGV93873.1

14. glycerophosphodiester phosphodiesterase;phosphatidylglycerol phospholipase C;glycerophosphoryl diester phosphodiesterase;glycerophosphodiesterase, EC 3.1.4.46
   Glycerophosphodiesters + H2O → Alcohols + sn-glycerol 3-phosphate + H+  (system)
   Genes: EGV92398.1 or EGW09417.1
   Rhea 12970; KEGG R00857

15. acyl-acp:sn-glycerol-3-phosphate 1-O-acyltransferase;glycerol 3-phosphate acyltransferase, EC 2.3.1.15
   ACYL-ACP + sn-glycerol 3-phosphate → ACP + ACYL-SN-GLYCEROL-3P  (system)
   Genes: EGW03386.1 or EGW04974.1
   Rhea 42301; KEGG R09380

16. 5-hexenoate:acyl-carrier protein ligase, EC 6.2.1.47
   ACP + ATP + 5-hexenoate ⇌ 5-hexenoyl-ACPs + AMP + diphosphate  (system)
   Genes: EGV93616.1
   Evidence: PMID 25531891

17. hexanoate:acyl-carrier protein ligase, EC 6.2.1.47
   ACP + ATP + hexanoate → AMP + Hexanoyl-ACPs + diphosphate  (system)
   Genes: EGV93616.1
   Evidence: PMID 25531891

18. 3-oxooctanoyl-[acyl-carrier-protein] synthase, EC 2.3.1.41
   Hexanoyl-ACPs + malonyl-CoA + H+ → 3-Oxo-octanoyl-ACPs + CO2 + CoA  (system)
   Genes: EGV92261.1

19. (R)-3-hydroxyoctanoyl-[acp] reductase;(R)-3-hydroxyoctanoyl-[acyl-carrier-protein]:NADP+ oxidoreductase;3-oxooctanoyl-[acyl-carrier protein] reductase, EC 1.1.1.100
   3-Oxo-octanoyl-ACPs + NADPH + H+ → 3-Hydroxy-octanoyl-ACPs + NADP+  (system)
   Genes: EGW01375.1 or EGW09098.1

20. glycerol-3-phosphate dehydrogenase, EC 1.1.5.3
   ETR-Quinones + sn-glycerol 3-phosphate → glycerone phosphate + ETR-Quinols  (system)
   Genes: EGW05701.1
   Rhea 18978

21. sulfide-sulfite quinone oxidoreductase, EC 1.8.5.8, 1.8.5.5
   ETR-Quinones + hydrogen sulfide + H+ + sulfite ⇌ ETR-Quinols + thiosulfate  (system)
   Genes: EGV93660.1

22. cocaine methylesterase
   cocaine + H2O → benzoylecgonine + methanol + H+  (system)
   Genes: EGV97020.1 or EGV97338.1 or EGV97339.1 or EGV97340.1 or EGV97341.1 or EGV97342.1 or EGW00045.1 or EGW09802.1 or EGW09803.1 or EGW09806.1 or EGW09807.1 or EGW11231.1 or EGW11237.1
   Evidence: PMID 7980644

23. cocaine:ethanol transesterase
   cocaine + ethanol ⇌ cocaethylene + methanol  (system)
   Genes: EGV97020.1 or EGV97338.1 or EGV97339.1 or EGV97340.1 or EGV97341.1 or EGV97342.1 or EGW00045.1 or EGW09802.1 or EGW09803.1 or EGW09806.1 or EGW09807.1 or EGW11231.1 or EGW11237.1

24. D-amino acid oxidase, EC 1.4.3.3
   D-Amino-Acids + oxygen + H2O → 2-Oxo-carboxylates + ammonium + hydrogen peroxide  (system)
   Genes: EGW10626.1
   Rhea 21817; KEGG R01340

25. retinol dehydrogenase 9;cholate 3alpha-hydroxy dehydrogenase;3alpha hydroxysteroid dehydrogenase III;cholate 3alpha-dehydrogenase, EC 1.1.1.52
   cholate + NAD+ ⇌ 3-dehydrocholate + NADH + H+  (system)
   Genes: EGV95641.1
   Evidence: PMID 16299351

26. lithocholate monooxygenase, EC 1.14.14.57
   lithocholate + oxygen + Red-NADPH-Hemoprotein-Reductases → hyodeoxycholate + Ox-NADPH-Hemoprotein-Reductases + H2O  (system)
   Genes: EGV93386.1 or EGV96296.1 or EGV99122.1 or EGV99123.1
   Rhea 23645; KEGG R07206

27. 6-dihydro-NADP oxidase, EC 1.6.3.5
   1,6-dihydro-beta-NADP + oxygen + H+ ⇌ hydrogen peroxide + NADP+  (system)
   Genes: EGW14725.1

28. 1-piperideine 6-carboxylate reductase;tetrahydropiperidine-2-carboxylate reductase;L-piperideine 6-carboxylate reductase
   1-piperideine 6-carboxylate + NADPH + 2 H+ → L-pipecolate + NADP+  (system)
   Genes: EGW06268.1 or EGW11172.1
   Evidence: PMID 24431009

29. pristanoyl-CoA ligase, EC 6.2.1.3
   ATP + CoA + pristanate → AMP + pristanoyl-CoA + diphosphate  (system)
   Genes: EGV98135.1 or EGW04996.1 or EGW06764.1

30. N-(acyl)ethanolamine plasmalogen -hydrolysing phospholipase D, EC 3.1.4.54
   H2O + pNAPE → 1-Alkenyl-2-Acyl-Glycerol-3P + N-Acylethanolamines + H+  (system)
   Genes: EGV92780.1

31. myo-inositol-5-phosphate monophosphatase, EC 3.1.3.25
   1D-myo-inositol 5-monophosphate + H2O → myo-inositol + phosphate  (system)
   Genes: EGV92069.1 or EGV92540.1 or EGV95817.1 or EGW00716.1
   Rhea 44157

32. 8-oxo-GTP-diphosphatase;8-oxo-7,8-dihydro-guanosine-triphosphate pyrophosphohydrolase
   8-oxo-GTP + H2O → 8-oxo-GMP + diphosphate + H+  (system)
   Genes: EGV97134.1
   Evidence: PMID 17804481

33. (glutathion-S-yl)-bimane carboxypeptidase
   (glutathion-S-yl)-bimane + H2O → (gamma-glutamylcysteine-S-yl)-bimane + glycine  (system)
   Genes: EGV97686.1 or EGV99577.1 or EGW14114.1

34. ophthalmate synthetase, EC 6.3.2.3
   ATP + gamma-L-glutamyl-(S)-2-aminobutanoate + glycine → ADP + ophthalmate + H+ + phosphate  (system)
   Genes: EGW02765.1

35. diffusion of glycine
   ⇌ glycine  (system)
   Genes: EGV98118.1 or EGV99896.1 or EGW05992.1

36. testosterone 5alpha-reductase, EC 1.3.1.22
   NADPH + H+ + testosterone → 17-beta-hydroxy-5-alpha-androstan-3-one + NADP+  (system)
   Genes: EGW11601.1

37. 3alpha-hydroxysteroid dehydrogenase;5-alpha-dihydrotestosterone dehydrogenase, EC 1.1.1.213
   5-alpha-androstan-3alpha,17beta-diol + NAD-P-OR-NOP ⇌ 17-beta-hydroxy-5-alpha-androstan-3-one + NADH-P-OR-NOP + H+  (system)
   Genes: EGV95641.1 or EGV97044.1 or EGW02255.1 or EGW12483.1 or EGW12484.1 or EGW12485.1 or EGW12486.1
   Evidence: PMID 4392180, 13278351

38. estradiol-17beta dehydrogenase / estrone reductase;estradiol-17beta:NAD(P)+ 17-oxidoreductase, EC 1.1.1.62
   estrone + NADH-P-OR-NOP + H+ → 17beta-estradiol + NAD-P-OR-NOP  (system)
   Genes: EGW06167.1
   Rhea 24618, 24615

39. 3beta-hydroxy-4beta-methyl-5alpha-cholest-7-ene-4alpha-carboxylate 3-dehydrogenase, decarboxylating, EC 1.1.1.170
   3beta-hydroxy-4beta-methyl-5alpha-cholest-7-ene-4alpha-carboxylate + NAD-P-OR-NOP → 4alpha-methyl-5alpha-cholest-7-en-3-one + CO2 + NADH-P-OR-NOP  (system)
   Genes: EGW03873.1 or EGW05091.1
   Rhea 20676, 20672; KEGG R07149

40. 4alpha-methyl-5alpha-cholest-7-en-3-one 3-reductase;4alpha-methyl-5alpha-cholest-7-en-3beta-ol 3-dehydrogenase, EC 1.1.1.270
   4alpha-methyl-5alpha-cholest-7-en-3-one + NADPH + H+ → 4alpha-methyl-5alpha-cholest-7-en-3beta-ol + NADP+  (system)
   Genes: EGW06167.1
   Rhea 18412; KEGG R05691

41. 3-oxodocosapentaenoyl-CoA reductase, EC 1.1.1.330
   (5Z,8Z,11Z,14Z,17Z)-3-oxodocosapentaenoyl-CoA + NADH-P-OR-NOP + H+ → (3R,5Z,8Z,11Z,14Z,17Z)-3-hydroxydocosapentaenoyl-CoA + NAD-P-OR-NOP  (system)
   Genes: EGV94125.1 or EGW13114.1

42. 4alpha-carboxy-5alpha-cholesta-8-en-3beta-ol:NAD(P)+ 3-dehydrogenase (decarboxylating), EC 1.1.1.170
   4alpha-carboxy-5alpha-cholesta-8-en-3beta-ol + NAD-P-OR-NOP → CO2 + 5alpha-cholesta-8-en-3-one + NADH-P-OR-NOP  (system)
   Genes: EGW03873.1 or EGW05091.1

43. tRNA-dihydrouridine47 synthase, EC 1.3.1.89
   NADH-P-OR-NOP + H+ + Uracil47-in-tRNAs → 56-Dihydrouracil47-in-tRNAs + NAD-P-OR-NOP  (system)
   Genes: EGV93735.1
   Rhea 53362

44. Aldo-keto reductase family 1 member C3;Aldo-keto reductase family 1 member C1, EC 1.1.1.112
   1-indanol + NAD-P-OR-NOP ⇌ indanone + NADH-P-OR-NOP + H+  (system)
   Genes: EGV95094.1
   Rhea 16324, 16320; KEGG R03583

45. ketimine reductase, EC 1.5.1.25
   3,4-dehydrothiomorpholine-3-carboxylate + NADH-P-OR-NOP + 2 H+ → NAD-P-OR-NOP + thiomorpholine-3-carboxylate  (system)
   Genes: EGW07613.1
   Rhea 12507, 12503; KEGG R04340

46. 3alpha-hydroxysteroid dehydrogenase, EC 1.1.1.213
   3beta-hydroxy-5alpha-pregnane-20-one + NAD-P-OR-NOP ⇌ 5alpha-pregnane-3,20-dione + NADH-P-OR-NOP + H+  (system)
   Genes: EGV95093.1 or EGV95094.1
   Evidence: PMID 7382504

47. tRNA-dihydrouridine20a synthase, EC 1.3.1.90
   NADH-P-OR-NOP + H+ + Uracil20a-in-tRNAs → 56-Dihydrouracil20a-in-tRNAs + NAD-P-OR-NOP  (system)
   Genes: EGW14024.1
   Rhea 53346

48. Aldo-keto reductase family 1 member C3;Aldo-keto reductase family 1 member C4;androsterone 3alpha-dehydrogenase;androsterone dehydrogenase, EC 1.1.1.50, 1.1.1.213, 1.1.1.209
   androsterone + NAD-P-OR-NOP → 5alpha-androstane-3,17-dione + NADH-P-OR-NOP + H+  (system)
   Genes: EGV95093.1
   Rhea 20384, 20380

49. L-erythro-7,8-dihydrobiopterin reductase, EC 1.5.1.34
   (6R)-L-erythro-6,7-dihydrobiopterin + NADH-P-OR-NOP + H+ → (6R)-L-erythro-5,6,7,8-tetrahydrobiopterin + NAD-P-OR-NOP  (system)
   Genes: EGV91699.1
   Rhea 32249

50. 4alpha-carboxy-5alpha-cholesta-8,24-dien-3beta-ol:NAD(P)+ 3-dehydrogenase (decarboxylating);4alpha-carboxy-5alpha-cholesta-8,24-dien-3beta-ol:NAD(P)+ 3-oxidoreductase (decarboxylating), EC 1.1.1.170
   4alpha-carboxy-5alpha-cholesta-8,24-dien-3beta-ol + NAD-P-OR-NOP → CO2 + zymosterone + NADH-P-OR-NOP  (system)
   Genes: EGW03873.1 or EGW05091.1

51. 4-hydroxy-5-methyl-2-methylene-3(2H)-furanone reductase, EC 1.3.1.105
   4-hydroxy-5-methyl-2-methylene-3(2H)-furanone + NADH-P-OR-NOP + H+ → CPD-10198 + NAD-P-OR-NOP  (system)
   Genes: EGV98822.1
   Evidence: PMID 17636940
   Rhea 39113

52. 4alpha-carboxy-4beta-methyl-5alpha-cholesta-8-en-3beta-ol:NAD(P)+ 3-oxidoreductase (decarboxylating), EC 1.1.1.170
   4alpha-carboxy-4beta-methyl-5alpha-cholesta-8-en-3beta-ol + NAD-P-OR-NOP → CO2 + 4alpha-methyl-5alpha-cholesta-8-en-3-one + NADH-P-OR-NOP  (system)
   Genes: EGW03873.1 or EGW05091.1

53. 4alpha-methyl-5alpha-cholesta-8-en-3-one reductase;4alpha-methyl-5alpha-cholesta-8-en-3-one 3-reductase, EC 1.1.1.270
   4alpha-methyl-5alpha-cholesta-8-en-3-one + NADPH + H+ → 4alpha-methyl-5alpha-cholesta-8-en-3-ol + NADP+  (system)
   Genes: EGW06167.1

54. 4alpha-methyl-cholesta-8-enol C4-methyl monooxygenase, EC 1.14.18.9
   4alpha-methyl-5alpha-cholesta-8-en-3-ol + 6 FERROCYTOCHROME-B5 + 3 oxygen + 5 H+ → 4alpha-carboxy-5alpha-cholesta-8-en-3beta-ol + 6 FERRICYTOCHROME-B5 + 4 H2O  (system)
   Genes: EGV92637.1
   Evidence: PMID 9240456, 8505296, 3949790, 7228857, 7430141, 4234469, 4383278

55. tRNA-dihydrouridine20 synthase, EC 1.3.1.91
   NADH-P-OR-NOP + H+ + Uracil20-in-tRNAs → 56-Dihydrouracil20-in-tRNAs + NAD-P-OR-NOP  (system)
   Genes: EGW10099.1
   Rhea 53338

56. (3R)-hydroxydihomo gamma-linolenoyl-CoA reductase, EC 1.1.1.330
   (3R)-hydroxydihomo gamma-linolenoyl-CoA + NAD-P-OR-NOP → 3-oxodihomo gamma-linolenoyl-CoA + NADH-P-OR-NOP + H+  (system)
   Genes: EGV94125.1 or EGW13114.1

57. phylloquinone reductase, EC 1.6.5.2
   phylloquinone + NADH-P-OR-NOP + H+ → phylloquinol + NAD-P-OR-NOP  (system)
   Genes: EGW04761.1 or EGW15137.1

58. quinone reductase;quinone oxidoreductase;NAD(P)H dehydrogenase (quinone);NAD(P)H:quinone oxidoreductase, EC 1.6.5.2
   ETR-Quinones + NADH-P-OR-NOP + H+ → ETR-Quinols + NAD-P-OR-NOP  (system)
   Genes: EGW04761.1 or EGW15137.1
   Rhea 11357

59. tRNA-dihydrouridine20b synthase, EC 1.3.1.90
   NADH-P-OR-NOP + H+ + Uracil20b-in-tRNAs → 56-Dihydrouracil20b-in-tRNAs + NAD-P-OR-NOP  (system)
   Genes: EGW14024.1
   Rhea 53354

60. 5alpha-cholesta-8,24-dien-3-one reductase, EC 1.1.1.270
   zymosterone + NADPH + H+ → NADP+ + zymosterol  (system)
   Genes: EGW06167.1

61. 5alpha-cholesta-8-en-3-one reductase, EC 1.1.1.270
   5alpha-cholesta-8-en-3-one + NADPH + H+ → zymostenol + NADP+  (system)
   Genes: EGW06167.1

62. thiol oxidase, EC 1.8.3.2
   oxygen + 2 Sulfhydryls → R'C(R)S-S(R)CR' + hydrogen peroxide  (system)
   Genes: EGW01913.1
   Rhea 17360; KEGG R00057

63. lactosylceramide 4-alpha-galactosyltransferase, EC 2.4.1.228
   UDP-alpha-D-galactose + Lactosyl-Ceramides → D-GALACTOSYL-14-D-GALACTOSYL-14-D- + H+ + UDP  (system)
   Genes: EGV98750.1 or EGW03312.1
   Rhea 11924; KEGG R03486

64. N-acetylglucosamine-6-sulfatase, EC 3.1.6.14
   Heparan-NAc-Glc-6S + H2O → Heparan-NAc-Glc + H+ + sulfate  (system)
   Genes: EGV97661.1 or EGW11952.1 or EGW12786.1

65. heparan sulfate N-deacetylase
   Heparan-NAc-Glc + H2O → acetate + HEPARIN-GLUCOSAMINE + H+  (system)
   Genes: EGV97807.1 or EGW06975.1 or EGW09036.1 or EGW10547.1 or EGW13890.1 or EGW15284.1
   Evidence: PMID 9565617, 9890952

66. [heparan sulfate]-glucosamine 3-O-sulfotransferase, EC 2.8.2.30
   HEPARIN-GLUCOSAMINE + 3'-phosphoadenylyl-sulfate → adenosine 3',5'-bisphosphate + HEPARIN-GLUCOSAMINE-3-O-SULFATE + H+  (system)
   Genes: EGW04434.1 or EGW07018.1
   Rhea 15462; KEGG R05798

67. 2-hydroxyacylsphingosine beta-D-galactosyltransferase, EC 2.4.1.47
   2-2-HYDROXYACYLSPHINGOSINE + UDP-alpha-D-galactose → 1-BETA-D-GALACTOSYL-2-2-HYDROXYACYLS + H+ + UDP  (system)
   Genes: EGW05318.1
   Rhea 10859; KEGG R04322

68. cortisone 5alpha-reductase, EC 1.3.1.22
   cortisone + NADPH + H+ → 4,5alpha-dihydrocortisone + NADP+  (system)
   Genes: EGW11601.1
   Rhea 17981; KEGG R02892

69. steroid Delta-isomerase;Steroid Delta-isomerase, EC 1.1.1.145
   3b-hydroxy-D5-steroids + NAD+ ⇌ 3-oxo-D5-steroids + NADH + H+  (system)
   Genes: EGW03238.1 or EGW09208.1 or EGW09213.1
   Rhea 24079; KEGG R03176

70. Steroid Delta-isomerase, EC 5.3.3.1
   3-oxo-D5-steroids ⇌ 3-Oxo-Delta-4-Steroids  (system)
   Genes: EGW03238.1 or EGW09208.1 or EGW09213.1
   KEGG R02644

71. a 3-oxo-Delta4-steroid 5alpha-reductase, EC 1.3.1.22
   3-Oxo-Delta-4-Steroids + NADPH + H+ → 3-Oxo-5-Alpha-Steroids + NADP+  (system)
   Genes: EGW11601.1
   KEGG R02643

72. 2-arachidonoyl-1-hosphatidylinositol-4,5-bisphosphate phosphodiesterase, EC 3.1.4.11
   2-Arachidonoyl-Phosphatidylinositols + H2O → 1-Acyl-2-Arachidonoyl-Glycerols + D-myo-inositol (1,4,5)-trisphosphate + H+  (system)
   Genes: EGV93082.1 or EGW02852.1

73. 2-arachidonoyl-diacylglycerol sn-1 acylhydrolase
   1-Acyl-2-Arachidonoyl-Glycerols + H2O → 2-arachidonoylglycerol + Fatty-Acids + H+  (system)
   Genes: EGV95760.1 or EGV95761.1 or EGW14408.1

74. 2-arachidonoylglycerol hydrolase;x, EC 3.1.1.23
   2-arachidonoylglycerol + H2O → arachidonate + glycerol + H+  (system)
   Genes: EGV97309.1 or EGW07603.1 or EGW07604.1 or EGW11169.1
   Evidence: PMID 24958911

75. arachidonate 11,12 epoxidase
   arachidonate + oxygen + Red-NADPH-Hemoprotein-Reductases → 11,12-epoxyarachidonate + Ox-NADPH-Hemoprotein-Reductases + H2O  (system)
   Genes: EGV97799.1 or EGW10540.1 or EGW10541.1 or EGW10542.1 or EGW10545.1 or EGW10673.1 or EGW10675.1 or EGW10676.1 or EGW10677.1 or EGW10678.1 or EGW14815.1

76. arachidonate omega-hydroxylase
   arachidonate + oxygen + Red-NADPH-Hemoprotein-Reductases → 20-hydroxyarachidonate + Ox-NADPH-Hemoprotein-Reductases + H2O  (system)
   Genes: EGV94554.1 or EGV94555.1 or EGV94556.1 or EGV94557.1 or EGV94558.1 or EGV94559.1 or EGV95492.1 or EGV95494.1 or EGV95496.1 or EGV97526.1

77. prostaglandin G/H synthase, EC 1.14.99.1
   arachidonate + A(H2) + 2 oxygen → an oxidized electron carrier + prostaglandin-H2 + H2O  (system)
   Genes: EGV97362.1 or EGV99554.1
   Rhea 23729; KEGG R01599

78. [protein]-N6,N6-dimethyl-L-lysine demethylase, EC 1.14.99.66
   2 an oxidized electron carrier + Histone-H3-K4m2 + 2 H2O → 2 A(H2) + 2 formaldehyde + Histone-H3-K4  (system)
   Genes: EGV95567.1 or EGW12223.1

79. 3,3',5'-triiodo-L-thyronine 5'-deiodinase, EC 1.21.99.4
   3,3',5'-triiodo-L-thyronine + A(H2) → an oxidized electron carrier + 3,3'-diiodothyronine + iodide + H+  (system)
   Genes: EGV91737.1 or EGW05819.1

80. 5-taurinomethyluridine-[tRNA] synthase
   an oxidized electron carrier + GTP + METHYLENE-THF-GLU-N + taurine + H2O + tRNA-uridines → DIHYDROFOLATE-GLU-N + A(H2) + GDP + 2 H+ + phosphate + tRNA-containing-5-taurinomethyluridine  (system)
   Genes: EGW06597.1

81. L-thyroxine 5-deiodinase, EC 1.21.99.3
   A(H2) + L-thyroxine → an oxidized electron carrier + 3,3',5'-triiodo-L-thyronine + iodide + H+  (system)
   Genes: EGV91737.1 or EGV99748.1
   Rhea 18899; KEGG R07230

82. D-2-hydroxyglutarate dehydrogenase, EC 1.1.99.39
   an oxidized electron carrier + (R)-2-hydroxyglutarate → 2-oxoglutarate + A(H2)  (system)
   Genes: EGV95339.1

83. 3,3'-diiodothyronamine 3-deiodinase
   3,3'-diiodothyronamine + A(H2) → an oxidized electron carrier + 3'-iodothyronamine + iodide + H+  (system)
   Genes: EGV99748.1
   Evidence: PMID 18339710

84. [thyroglobulin]-3,5-diiodotyrosine synthase, EC 1.11.1.8
   iodide + hydrogen peroxide + H+ + Thyroglobulin-3-iodotyrosines → Thyroglobulin-3-5-diiodotyrosines + 2 H2O  (system)
   Genes: EGW04907.1 or EGW04910.1
   Rhea 48961

85. [thyroglobulin]-triiodothyronine synthase, EC 1.11.1.8
   hydrogen peroxide + Thyroglobulin-3-5-diiodotyrosines + Thyroglobulin-3-iodotyrosines → Thyroglobulin-aminoacrylates + Thyroglobulin-triiodothyronines + 2 H2O  (system)
   Genes: EGW04907.1 or EGW04910.1
   Rhea 48969; KEGG R08522

86. [thyroglobulin]-L-thyroxine synthase, EC 1.11.1.8
   hydrogen peroxide + 2 Thyroglobulin-3-5-diiodotyrosines → Thyroglobulin-L-thyroxines + Thyroglobulin-aminoacrylates + 2 H2O  (system)
   Genes: EGW04907.1 or EGW04910.1
   Rhea 48965; KEGG R08523

87. [thyroglobulin]-3-iodotyrosine synthase, EC 1.11.1.8
   iodide + hydrogen peroxide + H+ + Thyroglobulin-L-tyrosines → Thyroglobulin-3-iodotyrosines + 2 H2O  (system)
   Genes: EGW04907.1 or EGW04910.1
   Rhea 48957

88. 3,3'-diiodothyronine 3-deiodinase
   3,3'-diiodothyronine + A(H2) → an oxidized electron carrier + 3'-monoiodothyronine + iodide + H+  (system)
   Genes: EGV99748.1
   Evidence: PMID 18821722

89. 17R-hydroperoxy DHA synthase
   (4Z,7Z,10Z,13Z,16Z,19Z)-docosahexaenoate + A(H2) + oxygen → an oxidized electron carrier + (17R)-hydroxydocosahexaenoate + H2O  (system)
   Genes: EGV99554.1

90. (17R)-hydroxydocosahexaenoate 4-lipoxygenase, EC 1.13.11.34
   (17R)-hydroxydocosahexaenoate + oxygen → (4S,17R)-17-hydroxy-4-hydroperoxydocosahexaenoate  (system)
   Genes: EGV93801.1 or EGV93872.1 or EGV93873.1

91. (17R)-hydroxydocosahexaenoate 4-lipoxygenase, EC 1.13.11.34
   (4S,17R)-17-hydroxy-4-hydroperoxydocosahexaenoate → 4,5-epoxy-17R-hydroxy-docosahexaenoate + H2O  (system)
   Genes: EGV93801.1 or EGV93872.1 or EGV93873.1

92. (17R)-hydroxydocosahexaenoate 7-lipoxygenase, EC 1.13.11.34
   (17R)-hydroxydocosahexaenoate + oxygen → (7S,17R)-17-hydroxy-7-hydroperoxydocosahexaenoate  (system)
   Genes: EGV93801.1 or EGV93872.1 or EGV93873.1

93. (17R)-hydroxydocosahexaenoate 7-lipoxygenase, EC 1.13.11.34
   (7S,17R)-17-hydroxy-7-hydroperoxydocosahexaenoate → 7(8)-epoxy-17R-hydroxy-docosahexaenoate + H2O  (system)
   Genes: EGV93801.1 or EGV93872.1 or EGV93873.1

94. 3,3',5'-triiodothyronamine 3-deiodinase
   3,3',5'-triiodothyronamine + A(H2) → an oxidized electron carrier + 3',5'-diiodothyronamine + iodide + H+  (system)
   Genes: EGV99748.1
   Evidence: PMID 18339710

95. 3',5'-diiodothyronamine 5'-deiodinase
   3',5'-diiodothyronamine + A(H2) → an oxidized electron carrier + 3'-iodothyronamine + iodide + H+  (system)
   Genes: EGW05819.1
   Evidence: PMID 18339710

96. 3',5'-diiodothyronine 5'-deiodinase, EC 1.21.99.4
   3',5'-diiodothyronine + A(H2) → an oxidized electron carrier + 3'-monoiodothyronine + iodide + H+  (system)
   Genes: EGV91737.1 or EGW05819.1
   Evidence: PMID 18821722

97. 3,3',5-triiodothyronamine 5-deiodinase
   3,3',5-triiodothyronamine + A(H2) → an oxidized electron carrier + 3,3'-diiodothyronamine + iodide + H+  (system)
   Genes: EGV99748.1
   Evidence: PMID 18339710

98. 18R-hydro(peroxy)-EPE synthase
   (5Z,8Z,11Z,14Z,17Z)-icosapentaenoate + A(H2) + oxygen → an oxidized electron carrier + (18R)-hydroxyicosapentaenoate + H2O  (system)
   Genes: EGV99554.1

99. (18R)-hydroxyicosapentaenoate 5-lipoxygenase, EC 1.13.11.34
   (18R)-hydroxyicosapentaenoate + oxygen → (5S,18R)-18-hydroxy-5-hydroperoxyicosapentaenoate  (system)
   Genes: EGV93801.1 or EGV93872.1 or EGV93873.1

100. (18R)-hydroxyicosapentaenoate 5-lipoxygenase, EC 1.13.11.34
   (5S,18R)-18-hydroxy-5-hydroperoxyicosapentaenoate → (7E,9E,11Z,14Z,18R,16E)-(5S,6S)-5,6-epoxyicosa-15-hydroxy-7,9,11,14,18-pentaenoate + H2O  (system)
   Genes: EGV93801.1 or EGV93872.1 or EGV93873.1

101. resolvin E1 synthase, EC 3.3.2.6
   (7E,9E,11Z,14Z,18R,16E)-(5S,6S)-5,6-epoxyicosa-15-hydroxy-7,9,11,14,18-pentaenoate + H2O → resolvin E1  (system)
   Genes: EGV95313.1 or EGW02175.1 or EGW08381.1

102. 5-demethoxyubiquinol hydroxylase;5-demethoxyubiquinol-10 5-hydroxylase, EC 1.14.99.60
   6-methoxy-3-methyl-2-all-trans-decaprenyl-1,4-benzoquinol + A(H2) + oxygen → an oxidized electron carrier + 3-demethylubiquinol-10 + H2O  (system)
   Genes: EGV95037.1

103. L-thyroxine 5'-deiodinase, EC 1.21.99.4
   A(H2) + L-thyroxine → an oxidized electron carrier + iodide + 3,5,3'-triiodo-L-thyronine + H+  (system)
   Genes: EGV91737.1 or EGW05819.1
   Rhea 19747; KEGG R03734

104. 3,5,3'-triiodo-L-thyronine acyl UDP-glucuronosyltransferase, EC 2.4.1.17
   3,5,3'-triiodo-L-thyronine + UDP-alpha-D-glucuronate → 3,5,3'-triiodo-L-thyronine acyl beta-D-glucuronide + H+ + UDP  (system)
   Genes: EGV91482.1

105. 3,5,3'-triiodo-L-thyronine sulfotransferase, EC 2.8.2.1
   3,5,3'-triiodo-L-thyronine + 3'-phosphoadenylyl-sulfate → adenosine 3',5'-bisphosphate + triiodothyronine sulfate + H+  (system)
   Genes: EGW12853.1 or EGW14490.1 or EGW14491.1

106. 3,5,3'-triiodo-L-thyronine 5-deiodinase;3,5,3'-triodo-L-thyronine 5-deiodinase, EC 1.21.99.3
   A(H2) + 3,5,3'-triiodo-L-thyronine → an oxidized electron carrier + 3,3'-diiodothyronine + iodide + H+  (system)
   Genes: EGV99748.1

107. 3,5,3'-triiodo-L-thyronine phenol UDP-glucuronosyltransferase, EC 2.4.1.17
   3,5,3'-triiodo-L-thyronine + UDP-alpha-D-glucuronate → 3,5,3'-triiodo-L-thyronine phenolic beta-D-glucuronide + H+ + UDP  (system)
   Genes: EGW13602.1

108. 3-momoiodothyronine 3-deiodinase
   3-monoiodothyronine + A(H2) → an oxidized electron carrier + L-thyronine + iodide + H+  (system)
   Genes: EGV99748.1
   Evidence: PMID 18821722

109. 3,3',5,5'-tetraiodothyronamine 5-deiodinase
   3,3',5,5'-tetraiodothyronamine + A(H2) → an oxidized electron carrier + 3,3',5'-triiodothyronamine + iodide + H+  (system)
   Genes: EGV99748.1
   Evidence: PMID 18339710

110. 3,3',5'-triiodothyronamine 5'-deiodinase
   3,3',5'-triiodothyronamine + A(H2) → an oxidized electron carrier + 3,3'-diiodothyronamine + iodide + H+  (system)
   Genes: EGW05819.1
   Evidence: PMID 18339710

111. octat-9-en-7-ol 5-monooxygenase, EC 1.14.99.61
   cyclooctat-9-en-7-ol + A(H2) + oxygen → an oxidized electron carrier + cyclooctat-9-en-5,7-diol + H2O  (system)
   Genes: EGW10779.1
   Evidence: PMID 19635410

112. 3,5-diiodothyronamine 5-deiodinase
   3,5-diiodothyronamine + A(H2) → an oxidized electron carrier + 3-iodothyronamine + iodide + H+  (system)
   Genes: EGV99748.1
   Evidence: PMID 18339710

113. 3-iodothyronamine deiodinase
   3-iodothyronamine + A(H2) → an oxidized electron carrier + thyronamine + iodide + H+  (system)
   Genes: EGV99748.1
   Evidence: PMID 18339710

114. 3,3',5'-triiodo-L-thyronine 3-deiodinase
   3,3',5'-triiodo-L-thyronine + A(H2) → an oxidized electron carrier + 3',5'-diiodothyronine + iodide + H+  (system)
   Genes: EGV99748.1
   Evidence: PMID 18821722

115. tRNA 2-thiouridylase, EC 2.8.1.14
   ATP + A(H2) + TUM1-S-sulfanylcysteine + tRNA-containing-5-taurinomethyluridine → AMP + an oxidized electron carrier + diphosphate + H+ + TUM1-L-cysteine + tRNA-with-5-taurinomethyl-2-thiouridine  (system)
   Genes: EGW00758.1 or EGW00759.1

116. isopentenyl-adenosine tRNA methylthiolase, EC 2.8.4.3
   6-Dimethylallyladenosine37-tRNAs + A(H2) + 2 S-adenosyl-L-methionine + Sulfurated-Sulfur-Acceptors → S-adenosyl-L-homocysteine + an oxidized electron carrier + 5'-deoxyadenosine + 2-methylsulfanyl-N6-dimethylallyladenosine37 in tRNA + L-methionine + 2 H+ + Unsulfurated-Sulfur-Acceptors  (system)
   Genes: EGW02739.1
   Rhea 37068

117. 2-oxo-4-methylthiobutanoate-glutamine aminotransferase;2-oxo-4-methylthiobutanoate aminotransferase, EC 2.6.1.117
   4-(methylsulfanyl)-2-oxobutanoate + L-glutamine ⇌ 2-oxoglutaramate + L-methionine  (system)
   Genes: EGW14165.1

118. glutamine-phenylpyruvate transaminase, EC 2.6.1.64
   L-glutamine + 3-phenyl-2-oxopropanoate ⇌ 2-oxoglutaramate + L-phenylalanine  (system)
   Genes: EGW14165.1
   Rhea 17596; KEGG R01375

119. phenylalanine hydroxylase;phenylalanine 4-monooxygenase, EC 1.14.16.1
   5678-TETRAHYDROPTERIDINE + oxygen + L-phenylalanine → 4a-Hydroxytetrahydroopteridines + L-tyrosine  (system)
   Genes: EGV93305.1 or EGW08476.1
   Rhea 20273; KEGG R07211

120. pterin-4-alpha-carbinolamine dehydratase;pterin-4alpha-carbinolamine dehydratase, EC 4.2.1.96
   4a-Hydroxytetrahydroopteridines → 67-DIHYDROPTERIDINE + H2O  (system)
   Genes: EGV93763.1

121. methioninemdashtRNA ligase, EC 6.1.1.10
   ATP + Initiation-tRNAmet + L-methionine → AMP + L-methionyl-tRNAfmet + diphosphate  (system)
   Genes: EGW02275.1

122. S-sulfanyl-[cysteine desulfurase]:[acceptor protein cysteine] sulfurtransferase;[cysteine desulfurase]-S-sulfanylcysteine:[acceptor protein]-cysteine sulfurtransferase
   L-Cysteine-Desulfurase-persulfide + Unsulfurated-Sulfur-Acceptors ⇌ Cysteine-Desulfurase-L-cysteine + Sulfurated-Sulfur-Acceptors  (system)
   Genes: EGW10939.1
   Evidence: PMID 12714048
   Rhea 43891; KEGG R11529

123. lipoyl synthase, EC 2.8.1.8
   2 Reduced-2Fe-2S-Ferredoxins + 2 S-adenosyl-L-methionine + 2 Sulfurated-Sulfur-Acceptors + a-pyruvate-dehydrogenase-E2-protein-Nsup → 2 5'-deoxyadenosine + 2 L-methionine + 2 Oxidized-2Fe-2S-Ferredoxins + Pyruvate-dehydrogenase-lipoate + 2 Unsulfurated-Sulfur-Acceptors  (system)
   Genes: EGW14108.1
   Evidence: PMID 23960015

124. pyruvate:[dihydrolipoyllysine-residue acetyltransferase]-lipoyllysine 2-oxidoreductase;pyruvate dehydrogenase;pyruvate dehydrogenase (lipoamide), EC 1.2.4.1
   H+ + pyruvate + Pyruvate-dehydrogenase-lipoate → CO2 + Pyruvate-dehydrogenase-acetylDHlipoyl  (system)
   Genes: EGV92982.1 or EGV98459.1 or EGW01974.1
   KEGG R01699

125. L-cysteine desulfurase;cysteine desulfurtrase, EC 2.8.1.7
   L-cysteine + Unsulfurated-Sulfur-Acceptors → L-alanine + Sulfurated-Sulfur-Acceptors  (system)
   Genes: EGW02782.1 or EGW10939.1 or EGW14501.1
   Rhea 43893

126. lipoyl synthase, EC 2.8.1.8
   Octanoylated-Gcv-H + 2 Reduced-2Fe-2S-Ferredoxins + 2 S-adenosyl-L-methionine + 2 Sulfurated-Sulfur-Acceptors → 2 5'-deoxyadenosine + 2 L-methionine + 2 Oxidized-2Fe-2S-Ferredoxins + PROTEIN-LIPOYLLYSINE + 2 Unsulfurated-Sulfur-Acceptors  (system)
   Genes: EGW14108.1
   Evidence: PMID 23960015

127. dihydrolipoyl dehydrogenase;lipoamide dehydrogenase;dihydrolipoamide dehydrogenase;H-Gcv-protein-(dihydrolipoyl)lysine:NAD+ oxidoreductase, EC 1.8.1.4
   DIHYDROLIPOYL-GCVH + NAD+ ⇌ NADH + PROTEIN-LIPOYLLYSINE + H+  (system)
   Genes: EGV93120.1 or EGV96423.1
   Evidence: PMID 13767908, 13471525, 16746974, 10966480

128. lipoyl synthase, EC 2.8.1.8
   2 Reduced-2Fe-2S-Ferredoxins + 2 S-adenosyl-L-methionine + 2 Sulfurated-Sulfur-Acceptors + a-2-oxoglutarate-dehydrogenase-E2-protei → 2 5'-deoxyadenosine + 2 L-methionine + 2 Oxidized-2Fe-2S-Ferredoxins + Oxo-glutarate-dehydrogenase-lipoyl + 2 Unsulfurated-Sulfur-Acceptors  (system)
   Genes: EGW14108.1
   Evidence: PMID 23960015

129. oxoglutarate dehydrogenase;2-oxoglutarate decarboxylase, EC 1.2.4.2
   2-oxoglutarate + Oxo-glutarate-dehydrogenase-lipoyl + H+ → CO2 + Oxo-glutarate-dehydro-suc-DH-lipoyl  (system)
   Genes: EGW08634.1
   Rhea 12189

130. dihydrolipoate dehydrogenase;dihydrolipoyltranssuccinylase N6-(dihydrolipoyl)lysine:NAD+ oxidoreductase;dihydrolipoamide dehydrogenase;dihydrolipoyl dehydrogenase, EC 1.8.1.4
   NAD+ + Oxo-glutarate-dehydrogenase-DH-lipoyl ⇌ NADH + Oxo-glutarate-dehydrogenase-lipoyl + H+  (system)
   Genes: EGV93120.1 or EGV96423.1
   Evidence: PMID 13767908, 13471525, 16746974, 10966480

131. 15R-HETE synthase
   arachidonate + A(H2) + oxygen → an oxidized electron carrier + (15R)-hydroxyicosapentaenoate + H2O  (system)
   Genes: EGV99554.1

132. (15R)-hydroxyicosapentaenoate 5-lipoxygenase, EC 1.13.11.34
   (15R)-hydroxyicosapentaenoate + oxygen → (5S,6E,8Z,11Z,13E,15R)-5-hydroperoxy-15-hydroxyicosa-6,8,11,13-tetraenoate  (system)
   Genes: EGV93801.1 or EGV93872.1 or EGV93873.1
   Evidence: PMID 9112289

133. (15R)-hydroxyarachidonate 5-lipoxygenase, EC 1.13.11.34
   (5S,6E,8Z,11Z,13E,15R)-5-hydroperoxy-15-hydroxyicosa-6,8,11,13-tetraenoate → (7E,9E,11Z,13E,15R)-(5S,6S)-5,6-epoxyicosa-15-hydroxy-7,9,11,13-tetraenoate + H2O  (system)
   Genes: EGV93801.1 or EGV93872.1 or EGV93873.1
   Evidence: PMID 9112289

134. leukotriene A4 15-lipoxygenase
   leukotriene A4 + A(H2) + oxygen → an oxidized electron carrier + (5S,7E,9E,11Z,13E,15S)-15-hydroperoxy-5-hydroxyicosa-7,9,11,13-tetraenoate  (system)
   Genes: EGV93924.1

135. deoxyhypusine hydroxylase, EC 1.14.99.29
   CPD-9973 + A(H2) + oxygen → an oxidized electron carrier + EIF5A-HYPUSINE + H2O  (system)
   Genes: EGW03117.1
   Rhea 14102; KEGG R04437

136. 3,5-diiodothyronine 5-deiodinase, EC 1.21.99.3
   3,5-diiodothyronine + A(H2) → an oxidized electron carrier + 3-monoiodothyronine + iodide + H+  (system)
   Genes: EGV99748.1
   Evidence: PMID 18821722

137. [histone H3]-N6,N6,N6-trimethyl-L-lysine-9 demethylase, EC 1.14.11.66
   2 2-oxoglutarate + Histone-H3-K9m3 + 2 oxygen → 2 CO2 + 2 formaldehyde + Histone-H3-K9m1 + 2 succinate  (system)
   Genes: EGV93720.1 or EGV95463.1 or EGV95464.1 or EGW03030.1 or EGW03613.1 or EGW06186.1 or EGW06348.1 or EGW08116.1 or EGW09355.1 or EGW11924.1 or EGW11925.1 or EGW13521.1

138. [histone H3]-N6-methyl-L-lysine-9 demethylase
   2-oxoglutarate + Histone-H3-K9m1 + oxygen → CO2 + formaldehyde + Histone-H3-K9 + succinate  (system)
   Genes: EGV95578.1 or EGV98778.1 or EGW02327.1 or EGW02328.1

139. [histone-H3]-lysine-9 N-methyltransferase, EC 2.1.1.355
   Histone-H3-K9 + 3 S-adenosyl-L-methionine → 3 S-adenosyl-L-homocysteine + Histone-H3-K9m3 + 3 H+  (system)
   Genes: EGV94813.1 or EGV95267.1 or EGV95449.1 or EGW02299.1 or EGW06108.1 or EGW07293.1

140. succinyl-CoA-glutarate CoA-transferase, EC 2.8.3.13
   glutarate + succinyl-CoA ⇌ glutaryl-CoA + succinate  (system)
   Genes: EGV97360.1
   Evidence: PMID 1610380

141. 2-oxoglutaryl-CoA-glutarate CoA-transferase
   2-oxoglutaryl-CoA + glutarate ⇌ 2-oxoglutarate + glutaryl-CoA  (system)
   Genes: EGV97360.1
   Evidence: PMID 28373563, 23893049

142. [histone H4]-N6-methyl-L-lysine-20 demethylase
   2-oxoglutarate + Histone-H4-K20m1 + oxygen → CO2 + formaldehyde + Histone-H4-K20 + succinate  (system)
   Genes: EGV98778.1 or EGW02327.1 or EGW02328.1

143. [histone-H4]-lysine-20 N-methyltransferase, EC 2.1.1.361
   Histone-H4-K20 + S-adenosyl-L-methionine → S-adenosyl-L-homocysteine + Histone-H4-K20m1 + H+  (system)
   Genes: EGV98871.1 or EGW14948.1

144. [histone-H4]-lysine-20 N-methyltransferase, EC 2.1.1.362
   Histone-H4-K20m1 + S-adenosyl-L-methionine → S-adenosyl-L-homocysteine + Histone-H4-K20m2 + H+  (system)
   Genes: EGW07498.1 or EGW14043.1

145. tRNAPhe (7-(3-amino-3-carboxypropyl)wyosine37-C2)-hydroxylase, EC 1.14.11.42
   2-oxoglutarate + oxygen + yW-72 → CO2 + OHyWstar-tRNA + succinate  (system)
   Genes: EGV92171.1
   Rhea 37900

146. [histone H3]-N6,N6,N6-trimethyl-L-lysine-4 demethylase, EC 1.14.11.67
   3 2-oxoglutarate + Histone-H3-K4m3 + 3 oxygen → 3 CO2 + 3 formaldehyde + Histone-H3-K4 + 3 succinate  (system)
   Genes: EGW02161.1 or EGW02336.1 or EGW09388.1

147. Histone-lysine N-methyltransferase SETD7
   Histone-H3-K4 + S-adenosyl-L-methionine → S-adenosyl-L-homocysteine + Histone-H3-K4m1 + H+  (system)
   Genes: EGW07015.1

148. [histone-H3]-lysine-4 N-methyltransferase;histone-lysine N-methyltransferase, EC 2.1.1.354
   Histone-H3-K4 + 3 S-adenosyl-L-methionine → 3 S-adenosyl-L-homocysteine + Histone-H3-K4m3 + 3 H+  (system)
   Genes: EGV91769.1 or EGV92563.1 or EGV97016.1 or EGV98072.1 or EGV98073.1 or EGW00814.1 or EGW00815.1 or EGW03237.1 or EGW03663.1 or EGW03702.1 or EGW03912.1 or EGW05493.1 or EGW05718.1 or EGW06182.1 or EGW07469.1 or EGW10393.1 or EGW10394.1

149. [histone H3]-N6,N6,N6-trimethyl-L-lysine-4 demethylase
   2-oxoglutarate + Histone-H3-K4m3 + oxygen → CO2 + formaldehyde + Histone-H3-K4m2 + succinate  (system)
   Genes: EGW03235.1 or EGW07461.1 or EGW13816.1

150. [histone H3] N6,N6-dimethyl-L-lysine-9 demethylase;[histone H3]-N6,N6-dimethyl-L-lysine-9 demethylase, EC 1.14.11.65
   2 2-oxoglutarate + Histone-H3-K9m2 + 2 oxygen → 2 CO2 + 2 formaldehyde + Histone-H3-K9 + 2 succinate  (system)
   Genes: EGW03670.1 or EGW06692.1

151. [protein]-Nomega,Nomega-dimethyl-L-arginine demethylase
   2 2-oxoglutarate + 2 oxygen + Protein-N-omega-dimethyl-arginine → 2 CO2 + 2 formaldehyde + Protein-L-Arginines + 2 succinate  (system)
   Genes: EGV93879.1 or EGW02336.1 or EGW03670.1 or EGW08116.1

152. peptidylarginine deiminase, EC 3.5.3.15
   Protein-L-Arginines + H2O → ammonium + PROTEIN-L-CITRULLINE  (system)
   Genes: EGV98983.1 or EGW12396.1 or EGW12397.1 or EGW12398.1 or EGW14173.1 or EGW15213.1
   Rhea 18090; KEGG R02621

153. [protein]-L-arginine 3-hydroxylase
   2-oxoglutarate + oxygen + Protein-L-Arginines → CO2 + Protein-3-Hydroxy-L-Arginines + succinate  (system)
   Genes: EGW08313.1